SRR9274711.asm1 (Gibbons-Lab/2021_microbiome_course_data): Pentose phosphate pathway
Organism: an organism or community that the file does not name
14 reactions and 12 genes.
The model file names no subsystems; reactions are grouped by the subsystem or pathway that their identifiers have in BiGG, VMH, KEGG or MetaCyc, so a group may be only a fragment of its pathway.

1. Sedoheptulose 1,7-bisphosphate D-glyceraldehyde-3-phosphate-lyase (FBA3), EC 4.1.2.13
   Sedoheptulose 1,7-bisphosphate ⇌ Dihydroxyacetone phosphate + D-Erythrose 4-phosphate  (cytosol)
   Genes: k141_10_71

2. Transaldolase (TALA), EC 2.2.1.2
   Glyceraldehyde 3-phosphate + Sedoheptulose 7-phosphate ⇌ D-Erythrose 4-phosphate + D-Fructose 6-phosphate  (cytosol)
   Genes: k141_59_120

3. Transketolase (TKT2), EC 2.2.1.1
   D-Erythrose 4-phosphate + D-Xylulose 5-phosphate ⇌ D-Fructose 6-phosphate + Glyceraldehyde 3-phosphate  (cytosol)
   Genes: k141_59_119

4. Transketolase (TKT1), EC 2.2.1.1
   Alpha-D-Ribose 5-phosphate + D-Xylulose 5-phosphate ⇌ Glyceraldehyde 3-phosphate + Sedoheptulose 7-phosphate  (cytosol)
   Genes: k141_59_119

5. Glucose 6-phosphate dehydrogenase (G6PDH2r), EC 1.1.1.363, 1.1.1.49
   D-Glucose 6-phosphate + Nicotinamide adenine dinucleotide phosphate ⇌ 6-phospho-D-glucono-1,5-lactone + H+ + Nicotinamide adenine dinucleotide phosphate - reduced  (cytosol)
   Genes: k141_44_16

6. 6-phosphogluconolactonase (PGL), EC 3.1.1.31
   6-phospho-D-glucono-1,5-lactone + H2O → 6-Phospho-D-gluconate + H+  (cytosol)
   Genes: k141_44_16 or k141_44_18 or k141_60_106

7. 6-phosphogluconate dehydratase (EDD), EC 4.2.1.12
   6-Phospho-D-gluconate → 2-Dehydro-3-deoxy-D-gluconate 6-phosphate + H2O  (cytosol)
   Genes: k141_19_7

8. 2-dehydro-3-deoxy-phosphogluconate aldolase (EDA), EC 4.1.2.14, 4.1.2.55
   2-Dehydro-3-deoxy-D-gluconate 6-phosphate → Glyceraldehyde 3-phosphate + Pyruvate  (cytosol)

9. Phosphogluconate dehydrogenase (GND), EC 1.1.1.351, 1.1.1.44
   6-Phospho-D-gluconate + Nicotinamide adenine dinucleotide phosphate → CO2 + Nicotinamide adenine dinucleotide phosphate - reduced + D-Ribulose 5-phosphate  (cytosol)
   Genes: k141_44_19

10. Ribulose 5-phosphate 3-epimerase (RPE), EC 5.1.3.1
   D-Ribulose 5-phosphate ⇌ D-Xylulose 5-phosphate  (cytosol)
   Genes: k141_59_81

11. Phosphoketolase (xylulose-5-phosphate utilizing) (PKETX)
   Phosphate + D-Xylulose 5-phosphate → Acetyl phosphate + Glyceraldehyde 3-phosphate + H2O  (cytosol)
   Genes: k141_37_4

12. Ribose-5-phosphate isomerase (RPI), EC 5.3.1.6
   Alpha-D-Ribose 5-phosphate ⇌ D-Ribulose 5-phosphate  (cytosol)
   Genes: k141_50_24

13. Glucose 6 phosphate isomerase (G6PI), EC 5.1.3.15, 5.3.1.9
   D-Glucose 6-phosphate ⇌ Beta D glucose 6 phosphate  (cytosol)
   Genes: k141_25_33

14. Beta-D-Glucose-6-phosphate NADP+ 1-oxoreductase (G6PBDH), EC 1.1.1.363, 1.1.1.49
   Beta D glucose 6 phosphate + Nicotinamide adenine dinucleotide phosphate → 6-phospho-D-glucono-1,5-lactone + H+ + Nicotinamide adenine dinucleotide phosphate - reduced  (cytosol)
   Genes: k141_44_16

Genes: k141_19_7, k141_10_71, k141_44_16, k141_25_33, k141_44_19, k141_44_18, k141_60_106, k141_37_4, k141_59_81, k141_50_24, k141_59_120, k141_59_119